D-Amino acid metabolism - Faecalibacterium prausnitzii L2-6
KEGG pathway fpr00470
Organism: Faecalibacterium prausnitzii L2-6 (Prokaryotes > Bacteria > Clostridia > Faecalibacterium)
Projected from a reference pathway through KEGG orthologs, so not all of it need apply to this organism.
Class: Metabolism > Metabolism of other amino acids

Reactions
* L-Alanine <=> D-Alanine (R00401, EC 5.1.1.1). Catalysed by alanine racemase: FP2_10320.
* D-Alanine => D-Alanyl-D-alanine. ATP + 2 D-Alanine <=> ADP + Orthophosphate + D-Alanyl-D-alanine (R01150, EC 6.3.2.4). Catalysed by D-alanine-D-alanine ligase: FP2_02400.
* D-Glutamate => UDP-N-acetylmuramoyl-L-alanyl-D-glutamate. ATP + UDP-N-acetylmuramoyl-L-alanine + D-Glutamate <=> ADP + Orthophosphate + UDP-N-acetylmuramoyl-L-alanyl-D-glutamate (R02783, EC 6.3.2.9). Catalysed by UDP-N-acetylmuramoylalanine--D-glutamate ligase: FP2_20780.
* N-Acetyl-D-glutamate <=> N-Acetyl-L-glutamate (R13097, EC 5.1.1.25). Catalysed by L-Ala-D/L-Glu epimerase / N-acetyl-D-glutamate racemase: FP2_32170.
* L-Glutamate <=> D-Glutamate (R00260, EC 5.1.1.3). Catalysed by glutamate racemase: FP2_02390.
* LL-2,6-Diaminoheptanedioate <=> meso-2,6-Diaminoheptanedioate (R02735, EC 5.1.1.7). Catalysed by diaminopimelate epimerase: FP2_15800.
* meso-2,6-Diaminoheptanedioate => L-Lysine. meso-2,6-Diaminoheptanedioate <=> L-Lysine + CO2 (R00451, EC 4.1.1.20). Catalysed by diaminopimelate decarboxylase: FP2_19340.
